Shigella_dysenteriae_M131649_SEED_model (yw595/SEED): Coenzyme A Biosynthesis
Organism: Shigella dysenteriae M131649
10 reactions and 9 genes.

- H2O + 3-Methyl-2-oxobutanoate + 5-10-Methylenetetrahydrofolate <-> Tetrahydrofolate + 2-Dehydropantoate in the cytosol. 5,10-Methylenetetrahydrofolate:3-methyl-2-oxobutanoate (EC 2.1.2.11), encoded by peg.4145.
- NADP + Pantoate <-> NADPH + H+ + 2-Dehydropantoate in the cytosol. (R)-Pantoate:NADP+ 2-oxidoreductase (EC 1.1.1.169), encoded by (peg.2103) or (peg.5489).
- L-Aspartate + H+ -> CO2 + beta-Alanine in the cytosol. L-Aspartate 1-carboxy-lyase (EC 4.1.1.15), encoded by peg.4316.
- ATP + beta-Alanine + Pantoate -> PPi + AMP + PAN in the cytosol. (R)-Pantoate:beta-alanine ligase (AMP-forming) (EC 6.3.2.1), encoded by peg.4144.
- ATP + PAN <-> ADP + 4-phosphopantothenate in the cytosol. ATP:pantothenate 4'-phosphotransferase (EC 2.7.1.33), encoded by peg.897.
- CTP + L-Cysteine + 4-phosphopantothenate -> PPi + CMP + (R)-4'-Phosphopantothenoyl-L-cysteine in the cytosol. phosphopantothenate-cysteine ligase (EC 6.3.2.5), encoded by peg.5599.
- H+ + (R)-4'-Phosphopantothenoyl-L-cysteine -> CO2 + Phosphopantetheine in the cytosol. N-[(R)-4'-Phosphopantothenoyl]-L-cysteine carboxy-lyase (EC 4.1.1.36), encoded by peg.5599.
- ATP + Phosphopantetheine <-> PPi + Dephospho-CoA in the cytosol. ATP:pantetheine-4'-phosphate adenylyltransferase (EC 2.7.7.3), encoded by peg.5595.
- ATP + Dephospho-CoA -> ADP + CoA in the cytosol. ATP:dephospho-CoA 3'-phosphotransferase (EC 2.7.1.24), encoded by peg.150.
- ATP + L-Cysteine + 4-phosphopantothenate -> PPi + AMP + (R)-4'-Phosphopantothenoyl-L-cysteine in the cytosol. (R)-4'-Phosphopantothenate:L-cysteine ligase (EC 6.3.2.5), encoded by peg.5599.